Gamma-aminobutyrate (GABA) shunt in Methanosarcina barkeri str. Fusaro
Subsystem of Methanosarcina_barkeri_str._fusaro_SEED_model (yw595/SEED), a genome-scale metabolic model of Methanosarcina barkeri str. Fusaro. It holds 3 reactions and 3 genes.
The model file names no subsystems; reactions are grouped by the subsystem or pathway that their identifiers have in BiGG, VMH, KEGG or MetaCyc, so a group may be only a fragment of its pathway.

- H2O + NAD + 4-Oxobutanoate ⇌ NADH + Succinate + 2 H+ in the cytosol. Succinate-semialdehyde:NAD+ oxidoreductase (EC 1.2.1.24), encoded by (peg.1927) or (peg.3035).
- H2O + NADP + 4-Oxobutanoate ⇌ NADPH + Succinate + 2 H+ in the cytosol. Succinate-semialdehyde:NADP+ oxidoreductase (EC 1.2.1.16, 1.2.1.79), encoded by (peg.1927) or (peg.3035).
- L-Glutamate + H+ → CO2 + GABA in the cytosol. L-Glutamate 1-carboxy-lyase (EC 4.1.1.19), encoded by peg.1523.

Genes: peg.1927, peg.3035, peg.1523